Riboflavin metabolism in Helicobacter cetorum (strain ATCC BAA-429 / MIT 00-7128)
Subsystem of Path2Models BMID000000142295, a genome-scale metabolic model of Helicobacter cetorum (strain ATCC BAA-429 / MIT 00-7128). It holds 9 reactions and 6 genes.
The model assigns no subsystems; reactions are grouped by the KEGG pathway of their KEGG reaction, so a group may be only a fragment of its pathway. Arrows are two-way because the pipeline did not curate directions.

1. ATP:FMN adenylyltransferase, EC 2.7.7.2
   H(+) + ATP + flavin mononucleotide <=> diphosphate(3-) + FAD  (intracellular)
   Genes: HCW_06825

2. GTP 7,8-8,9-dihydrolase (diphosphate-forming), EC 3.5.4.25
   3 H2O + GTP <=> 2 H(+) + diphosphate(3-) + formate + 2,5-diamino-4-hydroxy-6-(5-phosphonatoribosylamino)pyrimidine(3-)  (intracellular)
   Genes: HCW_05925 or HCW_05935

3. 2,5-Diamino-6-hydroxy-4-(5-phosphoribosylamino)-pyrimidine 2-aminohydrolase, EC 3.5.4.26
   H(+) + H2O + 2,5-diamino-4-hydroxy-6-(5-phosphonatoribosylamino)pyrimidine(3-) <=> NH4(+) + 5-amino-6-(5-phospho-D-ribosylamino)uracil  (intracellular)
   Genes: HCW_01405

4. 5-amino-6-(5-phosphoribitylamino)uracil:NADP+ 1'-oxidoreductase, EC 1.1.1.193
   H(+) + 5-amino-6-(5-phospho-D-ribosylamino)uracil + NADPH <=> 5-amino-6-(5-phospho-D-ribitylamino)uracil + NADP(+)  (intracellular)
   Genes: HCW_01405

5. D-ribulose 5-phosphate formate-lyase (L-3,4-dihydroxybutan-2-one 4-phosphate-forming), EC 4.1.99.12
   H(+) + 1-deoxy-L-glycero-tetrulose 4-phosphate + formate <=> D-ribulose 5-phosphate(2-)  (intracellular)
   Genes: HCW_05935

6. ATP:riboflavin 5'-phosphotransferase, EC 2.7.1.26
   H(+) + flavin mononucleotide + ADP <=> riboflavin + ATP  (intracellular)
   Genes: HCW_06825

7. 6,7-Dimethyl-8-(1-D-ribityl)lumazine:6,7-dimethyl-8-(1-D-ribityl)lumazine 2,3-butanediyltransferase, EC 2.5.1.9
   H(+) + riboflavin + 5-amino-6-(D-ribitylamino)uracil <=> H(+) + 2 6,7-dimethyl-8-(1-D-ribityl)lumazine  (intracellular)
   Genes: HCW_00380

8. 5-amino-6-(D-ribitylamino)uracil butanedionetransferase, EC 2.5.1.78, 2.5.1.9
   H(+) + 6,7-dimethyl-8-(1-D-ribityl)lumazine + 2 H2O + phosphate <=> H(+) + 1-deoxy-L-glycero-tetrulose 4-phosphate + 5-amino-6-(D-ribitylamino)uracil  (intracellular)
   Genes: HCW_00010

9. CTP:riboflavin 5'-phosphotransferase, EC 2.7.1.161
   H(+) + CDP + flavin mononucleotide <=> riboflavin + CTP(3-)  (intracellular)
   Genes: HCW_06825

Genes: HCW_05935, HCW_06825, HCW_05925, HCW_01405, HCW_00010, HCW_00380